SRR9275158.asm1 (Gibbons-Lab/2021_microbiome_course_data): Purine and Pyrimidine Biosynthesis
Organism: an organism or community that the file does not name
28 reactions and 33 genes.
The model file names no subsystems; reactions are grouped by the subsystem or pathway that their identifiers have in BiGG, VMH, KEGG or MetaCyc, so a group may be only a fragment of its pathway.

1. Adenylosuccinate synthase, EC 6.3.4.4
   L-Aspartate + GTP + IMP -> N6-(1,2-Dicarboxyethyl)-AMP + GDP + 2 H+ + Phosphate  (cytosol)
   Genes: k141_139_70
   Rhea 15753, 15754; KEGG R01135; MetaNetX MNXR95495

2. Adenylsuccinate lyase, EC 4.3.2.2
   N6-(1,2-Dicarboxyethyl)-AMP <-> AMP + Fumarate  (cytosol)
   Genes: k141_95_9
   Rhea 16853, 16854; KEGG R01083; MetaNetX MNXR95493

3. Adenylosuccinate lyase, EC 4.3.2.2
   (S)-2-[5-Amino-1-(5-phospho-D-ribosyl)imidazole-4-carboxamido]succinate <-> 5-Amino-1-(5-Phospho-D-ribosyl)imidazole-4-carboxamide + Fumarate  (cytosol)
   Genes: k141_95_9
   Rhea 23920, 23921; KEGG R04559; MetaNetX MNXR108966

4. Phosphoribosylaminoimidazolecarboxamide formyltransferase, EC 2.1.2.3
   10-Formyltetrahydrofolate + 5-Amino-1-(5-Phospho-D-ribosyl)imidazole-4-carboxamide <-> 5-Formamido-1-(5-phospho-D-ribosyl)imidazole-4-carboxamide + 5,6,7,8-Tetrahydrofolate  (cytosol)
   Genes: k141_103_1 or k141_96_38
   Rhea 22192, 22193; KEGG R04560; MetaNetX MNXR95639

5. IMP cyclohydrolase, EC 2.1.2.3, 3.5.4.10
   H2O + IMP <-> 5-Formamido-1-(5-phospho-D-ribosyl)imidazole-4-carboxamide  (cytosol)
   Genes: k141_103_1 or k141_96_38
   Rhea 18445, 18446; KEGG R01127; MetaNetX MNXR100783

6. Phosphoribosylglycinamide formyltransferase, EC 2.1.2.2
   10-Formyltetrahydrofolate + N1-(5-Phospho-D-ribosyl)glycinamide <-> N2-Formyl-N1-(5-phospho-D-ribosyl)glycinamide + H+ + 5,6,7,8-Tetrahydrofolate  (cytosol)
   Genes: k141_129_6 or k141_50_15 or k141_50_62 or k141_98_98
   Rhea 15053, 15054; KEGG R04325; MetaNetX MNXR99623

7. Phosphoribosylformylglycinamidine synthase, EC 6.3.5.3
   ATP + N2-Formyl-N1-(5-phospho-D-ribosyl)glycinamide + L-Glutamine + H2O -> ADP + 2-(Formamido)-N1-(5-phospho-D-ribosyl)acetamidine + L-Glutamate + 2 H+ + Phosphate  (cytosol)
   Genes: k141_115_10
   Rhea 17129, 17130; MetaNetX MNXR138721

8. Phosphoribosylaminoimidazole synthase, EC 6.3.3.1
   ATP + 2-(Formamido)-N1-(5-phospho-D-ribosyl)acetamidine -> ADP + 5-amino-1-(5-phospho-D-ribosyl)imidazole + H+ + Phosphate  (cytosol)
   Genes: k141_50_62
   Rhea 23032, 23033; MetaNetX MNXR138720

9. Phosphoribosylaminoimidazole carboxylase, EC 6.3.4.18
   5-amino-1-(5-phospho-D-ribosyl)imidazole + ATP + Bicarbonate -> 5-phosphoribosyl-5-carboxyaminoimidazole + ADP + H+ + Phosphate  (cytosol)
   Genes: k141_101_26 or k141_98_98
   Rhea 19317, 19318; MetaNetX MNXR95644

10. Phosphoribosylaminoimidazole carboxylase (mutase rxn), EC 5.4.99.18
   5-amino-1-(5-phospho-D-ribosyl)imidazole-4-carboxylate <-> 5-phosphoribosyl-5-carboxyaminoimidazole  (cytosol)
   Genes: k141_101_26
   Rhea 13193, 13194; KEGG R07405; MetaNetX MNXR95645

11. Fumarate dependent DHORD, EC 1.3.98.1
   (S)-Dihydroorotate + Fumarate -> Orotate + Succinate  (cytosol)
   Genes: k141_129_24 or k141_135_51
   Rhea 30059, 30060; KEGG R01867; MetaNetX MNXR97425

12. Orotate phosphoribosyltransferase, EC 2.4.2.10
   Orotidine 5'-phosphate + Diphosphate <-> Orotate + 5-Phospho-alpha-D-ribose 1-diphosphate  (cytosol)
   Genes: k141_131_28
   Rhea 10380, 10381; KEGG R01870; MetaNetX MNXR102231

13. Glutamine phosphoribosyldiphosphate amidotransferase, EC 2.4.2.14
   L-Glutamine + H2O + 5-Phospho-alpha-D-ribose 1-diphosphate -> L-Glutamate + Diphosphate + 5-Phospho-beta-D-ribosylamine  (cytosol)
   Genes: k141_29_4 or k141_69_9
   Rhea 14905, 14906; KEGG R01072; MetaNetX MNXR100287

14. Phosphoribosylglycinamide synthase, EC 6.3.4.13
   ATP + Glycine + 5-Phospho-beta-D-ribosylamine <-> ADP + N1-(5-Phospho-D-ribosyl)glycinamide + H+ + Phosphate  (cytosol)
   Genes: k141_50_62
   KEGG R04144; MetaNetX MNXR103139

15. GAR transformylase-T, EC 2.1.2.-
   ATP + Formate + N1-(5-Phospho-D-ribosyl)glycinamide -> ADP + N2-Formyl-N1-(5-phospho-D-ribosyl)glycinamide + H+ + Phosphate  (cytosol)
   Genes: k141_50_15 or k141_98_98
   Rhea 24829, 24830; KEGG R06974; MetaNetX MNXR100042

16. Aspartate carbamoyltransferase, EC 2.1.3.2
   L-Aspartate + Carbamoyl phosphate -> N-Carbamoyl-L-aspartate + H+ + Phosphate  (cytosol)
   Genes: k141_135_19 or k141_29_2 or (k141_135_19 and k141_176_12)
   Rhea 20013, 20014; KEGG R01397; MetaNetX MNXR96080

17. Dihydroorotase, EC 3.5.2.3
   (S)-Dihydroorotate + H2O <-> N-Carbamoyl-L-aspartate + H+  (cytosol)
   Genes: k141_176_12 or k141_29_2 or k141_88_109
   Rhea 24296, 24297; KEGG R01993; MetaNetX MNXR97428

18. CTP synthase (glutamine), EC 6.3.4.2
   ATP + L-Glutamine + H2O + UTP -> ADP + CTP + L-Glutamate + 2 H+ + Phosphate  (cytosol)
   Genes: k141_135_4
   Rhea 26426, 26427; KEGG R00573; MetaNetX MNXR96945

19. Dihydoorotic acid dehydrogenase (quinone8)
   (S)-Dihydroorotate + Ubiquinone-8 -> Orotate + Ubiquinol-8  (cytosol)
   Genes: k141_135_50 or (k141_135_50 and k141_135_51)
   Rhea 28687, 28688; MetaNetX MNXR97418

20. Dihydroorotic acid (menaquinone-8)
   (S)-Dihydroorotate + Menaquinone 8 -> Menaquinol 8 + Orotate  (cytosol)
   Genes: k141_135_50 and k141_135_51
   Rhea 29199, 29200; MetaNetX MNXR97421

21. Dihydoorotic acid dehydrogenase  irreversible, EC 1.3.99.11
   (S)-Dihydroorotate + O2 -> Hydrogen peroxide + Orotate  (cytosol)
   Genes: k141_135_50 and k141_135_51
   Rhea 15441, 15442; MetaNetX MNXR97426

22. IMP dehydrogenase, EC 1.1.1.205
   H2O + IMP + NAD+ -> H+ + NADH + Xanthosine 5'-phosphate  (cytosol)
   Genes: k141_118_72 or k141_68_30
   Rhea 11708, 11709; KEGG R01130; MetaNetX MNXR100830

23. GMP synthase, EC 6.3.5.2
   ATP + Ammonium + Xanthosine 5'-phosphate -> AMP + GMP + 2 H+ + Diphosphate  (cytosol)
   Genes: k141_144_72 or k141_144_73
   Rhea 18301, 18302; KEGG R01230; MetaNetX MNXR100383

24. Guanylate kinase  GMPdATP, EC 2.7.4.8
   DATP + GMP <-> DADP + GDP  (cytosol)
   Genes: k141_95_28
   MetaNetX MNXR100145

25. GMP synthase, EC 6.3.5.2
   ATP + L-Glutamine + H2O + Xanthosine 5'-phosphate -> AMP + L-Glutamate + GMP + 2 H+ + Diphosphate  (cytosol)
   Genes: k141_144_72 or k141_144_73 or k141_97_49
   Rhea 11680, 11681; KEGG R01231; MetaNetX MNXR100384

26. Orotidine-5'-phosphate decarboxylase, EC 4.1.1.23
   H+ + Orotidine 5'-phosphate -> CO2 + UMP  (cytosol)
   Genes: k141_115_26
   Rhea 11596, 11597; KEGG R00965; MetaNetX MNXR102190

27. Phosphoribosylaminoimidazolesuccinocarboxamide synthase, EC 6.3.2.6
   5-amino-1-(5-phospho-D-ribosyl)imidazole-4-carboxylate + L-Aspartate + ATP -> (S)-2-[5-Amino-1-(5-phospho-D-ribosyl)imidazole-4-carboxamido]succinate + ADP + H+ + Phosphate  (cytosol)
   Genes: k141_51_19
   Rhea 22628, 22629; KEGG R04591; MetaNetX MNXR108987

28. YUMP synthetase
   Alpha-D-Ribose 5-phosphate + Uracil <-> H2O + Pseudouridine 5 phosphate  (cytosol)
   Genes: k141_50_134 or k141_51_16 or (k141_95_10 and k141_97_164)
   MetaNetX MNXR103310

Genes: k141_95_9, k141_139_70, k141_103_1, k141_96_38, k141_101_26, k141_98_98, k141_135_19, k141_29_2, k141_176_12, k141_135_4, k141_135_50, k141_135_51, k141_129_24, k141_88_109, k141_129_6, k141_50_15, k141_50_62, k141_95_28, k141_29_4, k141_69_9, k141_144_72, k141_144_73, k141_97_49, k141_118_72, k141_68_30, k141_115_26, k141_131_28, k141_51_19, k141_115_10, k141_50_134, k141_51_16, k141_95_10, k141_97_164